# Folate biosynthesis - Faecalibacterium duncaniae JCM 31915
KEGG pathway fdu00790
Organism: Faecalibacterium duncaniae JCM 31915 (Prokaryotes > Bacteria > Clostridia > Faecalibacterium)
Derived from the reference map by orthology, which does not show that the pathway is active here.
Class: Metabolism > Metabolism of cofactors and vitamins

[Molybdenum cofactor biosynthesis, GTP => molybdenum cofactor (module M00880, partly present)]
Step 1: GTP => (8S)-3',8-Cyclo-7,8-dihydroguanosine 5'-triphosphate. GTP + S-Adenosyl-L-methionine + Reduced acceptor <=> (8S)-3',8-Cyclo-7,8-dihydroguanosine 5'-triphosphate + 5'-Deoxyadenosine + L-Methionine + Acceptor (R09394, EC 4.1.99.22). Catalysed by GTP 3',8-cyclase: moaA (GXM22_09525).
Step 2: (8S)-3',8-Cyclo-7,8-dihydroguanosine 5'-triphosphate => Precursor Z. (8S)-3',8-Cyclo-7,8-dihydroguanosine 5'-triphosphate + H2O <=> Precursor Z + Diphosphate (R11372, EC 4.6.1.17). Catalysed by cyclic pyranopterin monophosphate synthase: moaC (GXM22_09530).
Step 3: Precursor Z => Molybdopterin. Reaction R09395. No gene is listed for this step.
Step 4: Molybdopterin => Adenylated molybdopterin. ATP + Molybdopterin <=> Diphosphate + Adenylated molybdopterin (R09726, EC 2.7.7.75). Catalysed by molybdopterin adenylyltransferase: GXM22_09520.
Step 5: Adenylated molybdopterin => Molybdoenzyme molybdenum cofactor. Adenylated molybdopterin + Molybdate <=> Molybdoenzyme molybdenum cofactor + AMP + H2O (R09735, EC 2.10.1.1). Catalysed by molybdopterin molybdotransferase: GXM22_09545.

[Further reactions]
7,8-Dihydroneopterin 3'-triphosphate => 7,8-Dihydroneopterin. 7,8-Dihydroneopterin 3'-triphosphate + 3 H2O <=> 7,8-Dihydroneopterin + 3 Orthophosphate (R04620, EC 3.1.3.1). Catalysed by alkaline phosphatase: GXM22_12940.
Dihydropteroate => Dihydrofolate. ATP + Dihydropteroate + L-Glutamate <=> ADP + Orthophosphate + Dihydrofolate (R02237, EC 6.3.2.12, 6.3.2.17). Catalysed by dihydrofolate synthase / folylpolyglutamate synthase: GXM22_12930, GXM22_03085.
Tetrahydrofolate <=> THF-L-glutamate. ATP + Tetrahydrofolate + L-Glutamate <=> ADP + Orthophosphate + THF-L-glutamate (R00942, EC 6.3.2.17). Catalysed by dihydrofolate synthase / folylpolyglutamate synthase: GXM22_12930, GXM22_03085.
Molybdoenzyme molybdenum cofactor => Cytidylyl molybdenum cofactor. Molybdoenzyme molybdenum cofactor + CTP <=> Cytidylyl molybdenum cofactor + Diphosphate (R11582, EC 2.7.7.76). Catalysed by molybdenum cofactor cytidylyltransferase: GXM22_07100.
THF-polyglutamate <=> THF-polyglutamate. ATP + THF-polyglutamate(n) + L-Glutamate <=> ADP + Orthophosphate + THF-polyglutamate(n+1) (R04241, EC 6.3.2.17). Catalysed by dihydrofolate synthase / folylpolyglutamate synthase: GXM22_12930, GXM22_03085.
